Nicotinate and nicotinamide metabolism in Saccharomyces cerevisiae S288C
Subsystem of Model Exported from COBRA Toolbox (hongzhonglu/yeast_GEM_multi_omics_analysis), a genome-scale metabolic model of Saccharomyces cerevisiae S288C. It holds 14 reactions and 15 genes.

1. NAD diphosphatase
   H2O + NAD => AMP + 2 H+ + NMN  (cytoplasm)
   Genes: NPY1

2. NAD kinase
   ATP + NAD => ADP + H+ + NADP(+)  (cytoplasm)
   Genes: YEF1 or UTR1

3. NAD kinase
   ATP + NAD => ADP + H+ + NADP(+)  (cytoplasm)
   Genes: YEF1 or UTR1 or POS5

4. NAD nucleosidase nuclear
   H2O + NAD => ADP-ribose + H+ + nicotinamide  (cytoplasm)
   Genes: SIR2 or HST4 or HST1 or HST3 or HST2

5. NADH kinase
   ATP + NADH => ADP + H+ + NADPH  (cytoplasm)
   Genes: YEF1 or UTR1

6. NADH kinase mitochondrial
   ATP + NADH => ADP + H+ + NADPH  (cytoplasm)
   Genes: YEF1 or UTR1 or POS5

7. nicotinamide N-methyltransferase
   nicotinamide + S-adenosyl-L-methionine => 1-methylnicotinamide + S-adenosyl-L-homocysteine  (cytoplasm)
   Genes: NNT1

8. nicotinamide-nucleotide adenylyltransferase
   ATP + H+ + NMN => diphosphate + NAD  (cytoplasm)
   Genes: POF1 or NMA1

9. nicotinamide-nucleotide adenylyltransferase
   ATP + H+ + NMN => diphosphate + NAD  (cytoplasm)
   Genes: NMA2 or NMA1

10. nicotinate-nucleotide diphosphorylase (carboxylating)
   2 H+ + PRPP + quinolinate => carbon dioxide + diphosphate + nicotinic acid D-ribonucleotide  (cytoplasm)
   Genes: BNA6

11. nicotinate-nucleotide adenylyltransferase
   ATP + H+ + nicotinic acid D-ribonucleotide => deamido-NAD(+) + diphosphate  (cytoplasm)
   Genes: NMA2 or NMA1

12. NAD synthase
   ATP + deamido-NAD(+) + H2O + L-glutamine => AMP + diphosphate + H+ + L-glutamate + NAD  (cytoplasm)
   Genes: QNS1

13. nicotinate-nucleotide diphosphorylase (carboxylating)
   2 H+ + PRPP + quinolinate => carbon dioxide + diphosphate + nicotinic acid D-ribonucleotide  (cytoplasm)
   Genes: BNA6

14. deamino-NAD diphosphatase
   H2O + deamido-NAD(+) => AMP + 2 H+ + nicotinic acid D-ribonucleotide  (cytoplasm)
   Genes: NPY1
   Note: New rxns from databases curation (PR #304)

Genes: NPY1, YEF1, UTR1, POS5, SIR2, HST4, HST1, HST3, HST2, QNS1, NNT1, POF1, NMA1, NMA2, BNA6